Path2Models BMID000000141572: Reactions with no subsystem (part 2 of 4)
Organism: Parvularcula bermudensis (strain ATCC BAA-594 / HTCC2503 / KCTC 12087)
658 reactions and 375 genes.

reaction | equation | compartment | EC | gene rule | PMID
MNXR64038_i | a cis-docos-3-enoyl-[acp] + a malonyl-[acp] <-> a cis-delta5-3-oxo-C24:1-[acp] + CO(2) + holo-[acyl-carrier protein] | intracellular | 2.3.1.41 | - | -
MNXR64080_i | H(+) + a cis-delta5-3-oxo-C24:1-[acp] + NADPH <-> a cis-delta5-3-hydroxyC24:1-[acp] + NADP(+) | intracellular | 1.1.1.100 | - | -
MNXR20331_i | H(+) + a trans-2-enoyl-[acyl-carrier protein] + NADPH <-> NADP(+) + a 2,3,4-saturated fatty acyl-[acp] | intracellular | 1.3.1.10 | - | -
MNXR20330_i | H(+) + NADH(2-) + a trans-2-enoyl-[acyl-carrier protein] <-> a 2,3,4-saturated fatty acyl-[acp] + NAD(+) | intracellular | 1.3.1.9 | - | -
MNXR36837_i | CO(2) + a 3-oxoacyl-[acp] + holo-[acyl-carrier protein] <-> a 2,3,4-saturated fatty acyl-[acp] + a malonyl-[acp] | intracellular | 2.3.1.41 | - | -
MNXR63931_i | a 1,2-diacylglycerol-3-phosphate + holo-[acyl-carrier protein] <-> 1-acyl-sn-glycerol 3-phosphate + a 2,3,4-saturated fatty acyl-[acp] | intracellular | 2.3.1.51 | - | -
MNXR61130_i: acyl-ACP:sn-glycerol-3-phosphate 1-O-acyltransferase | sn-glycerol 3-phosphate(2-) + acyl-[acyl-carrier protein] <-> 1-acyl-sn-glycerol 3-phosphate + holo-[acyl-carrier protein] | intracellular | 2.3.1.15 | - | -
MNXR61131_i: acyl-ACP:1-acyl-sn-glycerol-3-phosphate 2-O-acyltransferase | a 1,2-diacylglycerol-3-phosphate + holo-[acyl-carrier protein] <-> 1-acyl-sn-glycerol 3-phosphate + acyl-[acyl-carrier protein] | intracellular | 2.3.1.51 | MetaCyc_GI0G_467_MONOMER | -
RXN-13835 | acyl-[acyl-carrier protein] + a reduced flavodoxin + dioxygen <-> a 7-hydroxy-long-chain acyl-[acp]: + an oxidized flavodoxin + H2O | intracellular | - | - | -
MNXR24365_i | H2O + dATP + an oxidized flavodoxin <-> ATP + a reduced flavodoxin | intracellular | - | - | -
MNXR24363_i | H2O + dCTP(3-) + an oxidized flavodoxin <-> a reduced flavodoxin + CTP(3-) | intracellular | - | - | -
MNXR24364_i | H2O + an oxidized flavodoxin + dUTP(3-) <-> UTP (3-) + a reduced flavodoxin | intracellular | - | - | -
MNXR24366_i | H2O + dGTP(3-) + an oxidized flavodoxin <-> a reduced flavodoxin + GTP | intracellular | - | - | -
RXN-13837 | 7-oxoheptanoyl-[acyl-carrier-protein]: + an oxidized flavodoxin + H2O <-> a pimelyl-[acp] + a reduced flavodoxin + H(+) | intracellular | - | - | -
RXN-13834 | acyl-[acyl-carrier protein] + 2 a reduced flavodoxin + 3 dioxygen <-> a pimelyl-[acp] + an n-alkanal + 2 an oxidized flavodoxin + 3 H2O + H(+) | intracellular | - | - | -
RXN-13991 | a 7,8-dihydroxy-long-chain acyl-[acp]: + dioxygen + a reduced flavodoxin <-> 7-oxoheptanoyl-[acyl-carrier-protein]: + an n-alkanal + 2 H2O + an oxidized flavodoxin | intracellular | - | - | -
RXN-13836 | a 7-hydroxy-long-chain acyl-[acp]: + a reduced flavodoxin + dioxygen <-> a 7,8-dihydroxy-long-chain acyl-[acp]: + an oxidized flavodoxin + H2O | intracellular | - | - | -
MNXR24870_i | diphosphate(3-) + a uridylylated PII protein <-> a PII protein + UTP (3-) | intracellular | 2.7.7.59 | MetaCyc_GI0G_480_MONOMER | -
MNXR63932_i | H(+) + a 1,2-diacylglycerol-3-phosphate + CTP(3-) <-> diphosphate(3-) + a CDP-2,3,4-saturated-diacylglycerol | intracellular | 2.7.7.41 | MetaCyc_GI0G_400_MONOMER | -
MNXR63860_i | H(+) + MoO2-molybdopterin cofactor + GTP <-> diphosphate(3-) + Mo(VI)-molybdopterin guanine dinucleotide | intracellular | 2.7.7.77 | MetaCyc_GI0G_2628_MONOMER | -
MNXR20707_i | diphosphate(3-) + AMP + 3-phenylpropionyl-CoA <-> CoA + 3-phenylpropionate + ATP | intracellular | - | - | -
MNXR63935_i | Dimethylallyl diphosphate + polynucleotide <-> diphosphate(3-) + a tRNA containing N6-dimethylallyladenosine | intracellular | 2.5.1.75 | MetaCyc_GI0G_55_MONOMER | -
MNXR21397_i | H(+) + diphosphate(3-) + N-acetylmuramoyl-L-alanyl-D-isoglutaminyl-N-(β-D-asparaginyl)-L-lysyl-D-alanyl-D-alanine-diphosphoundecaprenyl-N-acetylglucosamine + AMP <-> N-acetylmuramoyl-L-alanyl-D-isoglutaminyl-N-(β-D-asparatyl)-L-lysyl-D-alanyl-D-alanine-diphosphoundecaprenyl-N-acetylglucosamine + NH4(+) + ATP | intracellular | 6.3.1.- | MetaCyc_GI0G_2523_MONOMER | -
MNXR16285_i: N-carbamoyl-L-amino acid amidohydrolase | CO(2) + NH4(+) + an L-amino acid <-> N-carbamoyl-L-amino acid + H2O | intracellular | 3.5.1.87 | MetaCyc_GI0G_2208_MONOMER | -
MNXR62280_i | H2O + dioxygen + 5-MeOT <-> NH4(+) + hydrogen peroxide + 5-methoxyindoleacetaldehyde | intracellular | 1.4.3.4 | MetaCyc_GI0G_1590_MONOMER | -
MNXR61178_i: ammonia monooxygenase | H2O + hydroxylamine + an oxidized electron acceptor <-> NH4(+) + AH2 + dioxygen | intracellular | 1.14.99.39 | - | -
MNXR59494_i: donor:hydrogen-peroxide oxidoreductase | 2 H2O + an oxidized electron acceptor <-> hydrogen peroxide + AH2 | intracellular | 1.11.1.16, 1.11.1.21, 1.11.1.7 | MetaCyc_GI0G_247_MONOMER | -
MNXR62038_i | chloroacetaldehyde + AH2 <-> 2-chloroethanol + an oxidized electron acceptor | intracellular | 1.1.99.- | - | -
MNXR56309_i: NADH:acceptor oxidoreductase | H(+) + NADH(2-) + an oxidized electron acceptor <-> AH2 + NAD(+) | intracellular | 1.6.99.3, 1.6.99.5 | MetaCyc_GI0G_268_MONOMER or MetaCyc_GI0G_270_MONOMER or MetaCyc_GI0G_271_MONOMER or MetaCyc_GI0G_275_MONOMER or MetaCyc_GI0G_276_MONOMER or MetaCyc_GI0G_281_MONOMER or MetaCyc_GI0G_284_MONOMER or MetaCyc_GI0G_548_MONOMER or MetaCyc_GI0G_551_MONOMER or MetaCyc_GI0G_2265_MONOMER or MetaCyc_GI0G_2266_MONOMER or MetaCyc_GI0G_2267_MONOMER or MetaCyc_GI0G_2269_MONOMER or MetaCyc_GI0G_2575_MONOMER or MetaCyc_GI0G_2577_MONOMER or MetaCyc_GI0G_2578_MONOMER or MetaCyc_GI0G_2579_MONOMER | -
MNXR62777_i | H(+) + AH2 + N-methylmyosmine <-> (S)-nicotine + an oxidized electron acceptor | intracellular | 1.3.99.- | - | -
MNXR62780_i | H2O + an oxidized electron acceptor + 4-oxo-4-(pyridin-3-yl)butanoate <-> AH2 + 4-(6-hydroxypyridin-3-yl)-4-oxobutanoate | intracellular | - | - | -
MNXR62089_i | octan-1-ol + an oxidized electron acceptor <-> AH2 + octanal | intracellular | 1.1.99.- | MetaCyc_GI0G_2205_MONOMER | -
MNXR58323_i | 2 H2O + linoleate + an oxidized electron acceptor <-> AH2 + oleate + dioxygen | intracellular | 1.14.19.-, 1.14.19.6 | MetaCyc_GI0G_2105_MONOMER | -
MNXR63436_i | AH2 + beta-zeacarotene + dioxygen <-> hydroxy-β-zeacarotene + H2O + an oxidized electron acceptor | intracellular | 1.14.99.- | MetaCyc_GI0G_2104_MONOMER | -
MNXR62673_i | 3-oxochol-4-en-24-oyl-CoA + an oxidized electron acceptor <-> 3-oxochol-4,22-dien-24-oyl-CoA + AH2 | intracellular | 1.3.99.- | - | -
MNXR22323_i | 3-oxochol-4,22-dien-24-oyl-CoA + H2O <-> 22-hydroxy-3-oxochol-4-en-24-oyl-CoA | intracellular | 4.2.1.- | - | -
MNXR22324_i | H(+) + NADH(2-) + 3,22-dioxochol-4-en-24-oyl-CoA <-> NAD(+) + 22-hydroxy-3-oxochol-4-en-24-oyl-CoA | intracellular | 1.1.1.35 | MetaCyc_GI0G_960_MONOMER | -
MNXR55548_i: Dihydrolipoamide:NAD+ oxidoreductase | H(+) + NADH(2-) + lipoamide <-> (R)-dihydrolipoamide + NAD(+) | intracellular | 1.8.1.4 | MetaCyc_GI0G_863_MONOMER or MetaCyc_GI0G_1675_MONOMER | -
MNXR55828_i | (R)-dihydrolipoamide + acetyl-CoA(4-) <-> CoA + S-acetyldihydrolipoamide | intracellular | 2.3.1.12 | MetaCyc_GI0G_1673_MONOMER | -
MNXR22345_i | H(+) + NADH(2-) + 3-[(3aS,4S,5R,7aS)-5-hydroxy-7a-methyl-1-oxo-octahydro-1H-inden-4-yl]-3-oxopropanoyl-CoA <-> NAD(+) + 3-[(3aS,4S,5R,7aS)-5-hydroxy-7a-methyl-1-oxo-octahydro-1H-inden-4-yl]-3-hydroxypropanoyl-CoA | intracellular | 1.1.1.35 | MetaCyc_GI0G_960_MONOMER | -
MNXR22344_i | H2O + (2E)-3-[(3aS,4S,5R,7aS)-5-hydroxy-7a-methyl-1-oxo-octahydro-1H-inden-4-yl]prop-2-enoyl-CoA <-> 3-[(3aS,4S,5R,7aS)-5-hydroxy-7a-methyl-1-oxo-octahydro-1H-inden-4-yl]-3-hydroxypropanoyl-CoA | intracellular | 4.2.1.- | - | -
MNXR21331_i | H(+) + NADH(2-) + 4-hydroxybenzoyl-acetyl-CoA <-> 3-(4-hydroxyphenyl)-3-hydroxy-propionyl-CoA + NAD(+) | intracellular | 1.1.1.35 | MetaCyc_GI0G_960_MONOMER | -
MNXR21330_i | H2O + 4-coumaroyl-CoA <-> 3-(4-hydroxyphenyl)-3-hydroxy-propionyl-CoA | intracellular | 4.2.1.17 | MetaCyc_GI0G_260_MONOMER or MetaCyc_GI0G_1218_MONOMER or MetaCyc_GI0G_2323_MONOMER | -
MNXR29307_i | acetyl-CoA(4-) + 4-hydroxybenzaldehyde <-> 3-(4-hydroxyphenyl)-3-hydroxy-propionyl-CoA | intracellular | 4.1.2.- | MetaCyc_GI0G_2323_MONOMER | -
MNXR62629_i | H(+) + NADH(2-) + 3-oxohexanoyl-CoA <-> (S)-3-hydroxyhexanoyl-CoA + NAD(+) | intracellular | 1.1.1.35 | - | -
MNXR62610_i | H(+) + NADH(2-) + 3-oxodecanoyl-CoA <-> (S)-3-hydroxydecanoyl-CoA + NAD(+) | intracellular | 1.1.1.35 | - | -
MNXR62675_i | H(+) + NADH(2-) + propanoyl-CoA <-> CoA + NAD(+) + propanal | intracellular | 1.2.1.- | MetaCyc_GI0G_2464_MONOMER | -
MNXR62331_i | H(+) + NADH(2-) + bicarbonate + propanoyl-CoA <-> CoA + H2O + NAD(+) + (S)-methylmalonate semialdehyde | intracellular | 1.2.1.27 | MetaCyc_GI0G_2464_MONOMER | -
RXN-14056 | (R)-methylmalonate-semialdehyde <-> (S)-methylmalonate semialdehyde | intracellular | - | - | -
MNXR3956_i: 3-methyl-2-oxobutanoate:NAD+ oxidoreductase (CoA-mehtylpropanoylating) | CoA + 3-methyl-2-oxobutanoate + NAD(+) <-> NADH(2-) + CO(2) + isobutyryl-CoA | intracellular | 1.2.1.25 | MetaCyc_GI0G_1670_MONOMER | -
MNXR61836_i | H(+) + glycine + succinyl-CoA <-> CoA + CO(2) + 5-aminolevulinate | intracellular | 2.3.1.37 | MetaCyc_GI0G_916_MONOMER | -
MNXR62231_i | 2-Hydroxymuconate semialdehyde + CO(2) <-> H(+) + H(+) + 2-hydroxy-5-carboxymuconate-6-semialdehyde | intracellular | - | - | -
MNXR21085_i | H(+) + 2-hydroxy-5-carboxymuconate-6-semialdehyde <-> 3,4-dihydroxybenzoate + dioxygen | intracellular | - | - | -
MNXR11020_i | cholesterol + dioxygen <-> hydrogen peroxide + cholest-5-en-3-one | intracellular | 1.1.3.6 | MetaCyc_GI0G_231_MONOMER | -
MNXR22310_i | cholest-4-en-3-one <-> cholest-5-en-3-one | intracellular | 5.3.3.1 | MetaCyc_GI0G_231_MONOMER | -
MNXR4893_i: superoxide:superoxide oxidoreductase | 2 H(+) + 2 superoxide <-> hydrogen peroxide + dioxygen | intracellular | 1.15.1.1 | MetaCyc_GI0G_1949_MONOMER | -
MNXR20711_i | H(+) + 3-hydroxybenzoyl-CoA(4-) + dioxygen <-> CoA + 2,5-dihydroxybenzoate | intracellular | - | - | -
MNXR9732_i: benzoyl-CoA,NADPH:oxygen oxidoreductase (3-hydroxylating) | H(+) + benzoyl-CoA + dioxygen + NADPH <-> 3-hydroxybenzoyl-CoA(4-) + H2O + NADP(+) | intracellular | 1.14.13.58 | - | -
MNXR64075_i | H(+) + a cis,cis-delta11,23-3-oxo-C42:2-[acp] + NADPH <-> a cis,cis-delta11,23-3-hydroxyC42:2-[acp] + NADP(+) | intracellular | 1.1.1.100 | MetaCyc_GI0G_2153_MONOMER | -
MNXR23874_i | H(+) + NADPH + a 3-oxo-dodecanoyl-[acp] <-> a (R)-3-hydroxydodecanoyl-[acp] + NADP(+) | intracellular | 1.1.1.100 | MetaCyc_GI0G_2153_MONOMER | -
MNXR63197_i | H(+) + 3-oxo-3-phenylpropionyl-CoA + NADPH <-> 3-hydroxy-3-phenylpropionyl-CoA + NADP(+) | intracellular | - | - | -
MNXR22491_i | H2O + (E)-cinnamoyl-CoA(4-) <-> 3-hydroxy-3-phenylpropionyl-CoA | intracellular | - | - | -
MNXR62092_i | H(+) + NADH(2-) + 3-oxo-3-phenylpropionyl-CoA <-> 3-hydroxy-3-phenylpropionyl-CoA + NAD(+) | intracellular | - | - | -
MNXR22917_i | H(+) + NADH(2-) + a [2-oxoglutarate dehydrogenase E2 protein] N6-lipoyl-L-lysine <-> a [2-oxoglutarate dehydrogenase E2 protein] N6-dihydrolipoyl-L-lysine + NAD(+) | intracellular | 1.8.1.4 | MetaCyc_GI0G_1916_MONOMER | -
MNXR61625_i | CoA + 2-oxoglutarate + NAD(+) <-> NADH(2-) + CO(2) + succinyl-CoA | intracellular | - | MetaCyc_GI0G_1916_MONOMER | -
MNXR64187_i | ADP + phosphate + succinyl-CoA <-> CoA + succinate(2-) + ATP | intracellular | 6.2.1.5 | MetaCyc_GI0G_1915_MONOMER or MetaCyc_GI0G_1973_MONOMER or MetaCyc_GI0G_1974_MONOMER | -
MNXR15065_i: R02508 | H(+) + succinate(2-) + cystathionine <-> L-cysteine zwitterion + O-succinyl-L-homoserinate(1-) | intracellular | 2.5.1.48 | PB2503_07984 | -
MNXR15807_i: O3-acetyl-L-serine:thiosulfate 2-amino-2-carboxyethyltransferase (reducing, L-cysteine-forming) | H(+) + thioredoxin + trioxidosulfanidosulfate(1-) + O-acetyl-L-serine zwitterion <-> thioredoxin disulfide + acetate + L-cysteine zwitterion + HSO(3)(-) | intracellular | 2.5.1.47, 2.5.1.49, 4.2.99.8 | PB2503_11849 or PB2503_12934 | -
MNXR1171_i: citrate oxaloacetate-lyase (forming acetate from the pro-S carboxymethyl group of citrate) | citrate <-> acetate + oxaloacetate | intracellular | 4.1.3.6 | PB2503_07042 or PB2503_12784 | -
MNXR20754_i | H(+) + phenylmercury acetate <-> Hg(2+) + benzene + acetate | intracellular | 4.99.1.2 | - | -
MNXR35585_i: phenyl acetate acetylhydrolase | H2O + phenyl acetate <-> H(+) + acetate + phenol | intracellular | 3.1.1.2 | MetaCyc_GI0G_1248_MONOMER or MetaCyc_GI0G_1301_MONOMER | -
MNXR59230_i: aryl-sulfate sulfohydrolase | H(+) + phenol + sulfate <-> aryl sulfate + H2O | intracellular | 3.1.6.1 | MetaCyc_GI0G_2250_MONOMER | -
MNXR15511_i: R03979 | H2O + aryl dialkyl phosphate <-> phenol + dialkyl phosphate | intracellular | 3.1.8.1 | MetaCyc_GI0G_1248_MONOMER | -
MNXR8469_i: 4-Methylumbelliferyl-acetate acylhydrolase | H2O + 4-methylumbelliferyl acetate <-> H(+) + acetate + 4-methylumbelliferone | intracellular | 3.1.1.56 | MetaCyc_GI0G_678_MONOMER | -
MNXR15376_i: O3-Acetyl-L-serine acetate-lyase (adding hydrogen sulfide) | 2 H(+) + acetate + L-selenocysteine zwitterion <-> H(+) + O-acetyl-L-serine zwitterion + hydrogen selenide | intracellular | 2.5.1.47 | MetaCyc_GI0G_2275_MONOMER or MetaCyc_GI0G_2493_MONOMER | -
MNXR23977_i | malonate(2-) + a malonate decarboxylase (acetyl form) <-> acetate + a malonate decarboxylase (malonyl form) | intracellular | 2.3.1.187 | - | -
MNXR63809_i | holo-[acyl-carrier protein] + malonyl-CoA <-> CoA + a malonate decarboxylase (malonyl form) | intracellular | 2.3.1.- | MetaCyc_GI0G_2154_MONOMER | -
MNXR23978_i | H(+) + a malonate decarboxylase (malonyl form) <-> CO(2) + a malonate decarboxylase (acetyl form) | intracellular | 4.1.1.87 | - | -
MNXR20554_i | (S)-3-methyl-2-oxovalerate + an [apo BCAA dehydrogenase E2 protein] N6-lipoyl-L-lysine <-> [lipoamide acyltransferase] N6-S-[2-methylbutanoyl]dihydrolipoyl-L-lysine + CO(2) | intracellular | 1.2.4.4 | - | -
MNXR37192_i | 2-methylbutanoyl-CoA + an [apo BCAA dehydrogenase E2 protein] N6-dihydrolipoyl-L-lysine <-> [lipoamide acyltransferase] N6-S-[2-methylbutanoyl]dihydrolipoyl-L-lysine + CoA | intracellular | 2.3.1.168 | - | -
MNXR32040_i: (S)-3-methyl-2-oxopentanoate:NAD+ 2-oxidoreductase (CoA-methylbutanoylating) | CoA + (S)-3-methyl-2-oxovalerate + NAD(+) <-> NADH(2-) + CO(2) + 2-methylbutanoyl-CoA | intracellular | 1.2.1.-, 1.2.1.25 | MetaCyc_GI0G_1689_MONOMER | -
MNXR36760_i | an oxidized electron-transfer flavoprotein + 2-methylbutanoyl-CoA <-> a reduced electron-transfer flavoprotein + 2-methylbut-2-enoyl-CoA | intracellular | 1.3.8.5 | - | -
MNXR20180_i | crotonoyl-CoA(4-) + a reduced electron-transfer flavoprotein <-> an oxidized electron-transfer flavoprotein + butanoyl-CoA | intracellular | 1.3.8.1 | - | -
MNXR64201_i | H2O + 2-methylbut-2-enoyl-CoA <-> 2-methyl-3-hydroxybutyryl-CoA | intracellular | 4.2.1.17 | MetaCyc_GI0G_260_MONOMER or MetaCyc_GI0G_1218_MONOMER or MetaCyc_GI0G_2323_MONOMER | -
MNXR61443_i | H(+) + NADH(2-) + 2-methylacetoacetyl-CoA(4-) <-> 2-methyl-3-hydroxybutyryl-CoA + NAD(+) | intracellular | 1.1.1.178 | MetaCyc_GI0G_220_MONOMER | -
MNXR37719_i | 5,6,7,8-tetrahydrobiopterin + NAD(+) <-> H(+) + NADH(2-) + 7,8-dihydrobiopterin | intracellular | 1.5.1.- | - | -
MNXR37718_i | 4a-hydroxytetrahydrobiopterin <-> H2O + 7,8-dihydrobiopterin | intracellular | 4.2.1.96 | MetaCyc_GI0G_704_MONOMER | -
MNXR22349_i | NADH(2-) + H2O <-> (6R)-6beta-hydroxy-1,4,5,6-tetrahydronicotinamide adenine dinucleotide | intracellular | - | - | -
MNXR23091_i | 2 H2O + L-1-piperideine-6-carboxylate + NAD(+) <-> H(+) + NADH(2-) + L-2-aminoadipate | intracellular | 1.2.1.- | MetaCyc_GI0G_2464_MONOMER | -
MNXR7278_i: glycine:NAD+ oxidoreductase (deaminating) | H2O + glycine + NAD(+) <-> H(+) + NADH(2-) + NH4(+) + glyoxylate | intracellular | 1.4.1.1, 1.4.1.10 | MetaCyc_GI0G_1258_MONOMER | -
MNXR3074_i | D-threo-isocitrate(3-) <-> succinate(2-) + glyoxylate | intracellular | 4.1.3.1 | MetaCyc_GI0G_890_MONOMER | -
MNXR64188_i | H(+) + CoA + succinate(2-) + GTP <-> GDP(2-) + phosphate + succinyl-CoA | intracellular | 6.2.1.4 | MetaCyc_GI0G_1915_MONOMER or MetaCyc_GI0G_1973_MONOMER or MetaCyc_GI0G_1974_MONOMER | -
MNXR63343_i | H(+) + N(2)-succinyl-L-ornithinate(1-) + CoA <-> L-ornithinium(1+) + succinyl-CoA | intracellular | 2.3.1.109 | MetaCyc_GI0G_192_MONOMER | -
MNXR61879_i | H(+) + CoA + N(2)-(3-carboxylatopropionyl)-L-arginine(1-) <-> L-argininium(1+) + succinyl-CoA | intracellular | 2.3.1.109 | MetaCyc_GI0G_192_MONOMER | -
MNXR61631_i | 3-oxoadipate + succinyl-CoA <-> 3-oxoadipyl-CoA(5-) + succinate(2-) | intracellular | 2.8.3.6 | MetaCyc_GI0G_84_MONOMER or MetaCyc_GI0G_85_MONOMER | -
MNXR63213_i | CoA + 3-oxoadipyl-CoA(5-) <-> acetyl-CoA(4-) + succinyl-CoA | intracellular | 2.3.1.174 | MetaCyc_GI0G_221_MONOMER | -
MNXR62144_i | succinate(2-) + 4-methyl-3-oxoadipyl-CoA <-> 4-methyl-3-oxoadipate + succinyl-CoA | intracellular | 2.8.3.6 | MetaCyc_GI0G_84_MONOMER or MetaCyc_GI0G_85_MONOMER | -
MNXR61980_i | CoA + O-succinyl-L-homoserinate(1-) <-> L-homoserine zwitterion + succinyl-CoA | intracellular | 2.3.1.46 | MetaCyc_GI0G_1874_MONOMER | -
MNXR22346_i | H2O + 3-[(3aS,4S,5R,7aS)-5-hydroxy-7a-methyl-1-oxo-octahydro-1H-inden-4-yl]-3-oxopropanoyl-CoA <-> H(+) + 3-[(3aS,4S,5R,7aS)-5-hydroxy-7a-methyl-1-oxo-octahydro-1H-indene-4-carboxylate + acetyl-CoA(4-) | intracellular | 3.1.2.- | - | -
MNXR63950_i | CoA + 3-oxo-5,6-dehydrosuberyl-CoA <-> acetyl-CoA(4-) + 2,3-dehydroadipyl-CoA | intracellular | 2.3.1.16, 2.3.1.n11 | MetaCyc_GI0G_221_MONOMER | -
MNXR63951_i | H2O + 2,3-dehydroadipyl-CoA <-> 3-hydroxyadipyl-CoA | intracellular | 4.2.1.17 | MetaCyc_GI0G_260_MONOMER or MetaCyc_GI0G_1218_MONOMER or MetaCyc_GI0G_2323_MONOMER | -
MNXR55229_i | 3 H(+) + acetyl-CoA(4-) + 3-hydroxyadipyl-CoA <-> CoA + 2-[(1R,6S)-1,6-dihydroxycyclohexa-2,4-dien-1-yl]acetyl-coA + 2 H2O | intracellular | - | MetaCyc_GI0G_260_MONOMER or MetaCyc_GI0G_1218_MONOMER | -
MNXR62028_i | CoA + 2-methylacetoacetyl-CoA(4-) <-> acetyl-CoA(4-) + propanoyl-CoA | intracellular | 2.3.1.9 | MetaCyc_GI0G_221_MONOMER or MetaCyc_GI0G_1321_MONOMER | -
MNXR63834_i | CoA + 3α,7α-dihydroxy-24-oxo-5β-cholestanoyl CoA <-> chenodeoxycholoyl-CoA + propanoyl-CoA | intracellular | 2.3.1.176 | MetaCyc_GI0G_317_MONOMER | -
MNXR61505_i | CoA + 3alpha,7alpha,12alpha-trihydroxy-24-oxo-5beta-cholestan-26-oyl-CoA(4-) <-> choloyl-CoA + propanoyl-CoA | intracellular | 2.3.1.176 | MetaCyc_GI0G_317_MONOMER | -
MNXR61478_i | H2O + oxaloacetate + propanoyl-CoA <-> H(+) + CoA + (2S,3S)-2-methylcitrate(3-) | intracellular | 2.3.3.5 | MetaCyc_GI0G_1316_MONOMER | -
MNXR33677_i | (Z)-but-2-ene-1,2,3-tricarboxylate + H2O <-> (2S,3S)-2-methylcitrate(3-) | intracellular | 4.2.1.79 | MetaCyc_GI0G_529_MONOMER | -
MNXR62625_i | CoA + β-ketovaleryl-CoA <-> acetyl-CoA(4-) + propanoyl-CoA | intracellular | 2.3.1.9 | MetaCyc_GI0G_221_MONOMER or MetaCyc_GI0G_1321_MONOMER | -
MNXR62672_i | CoA + 3,24-dioxocholest-4-en-26-oyl-CoA <-> 3-oxochol-4-en-24-oyl-CoA + propanoyl-CoA | intracellular | 2.3.1.176 | MetaCyc_GI0G_1321_MONOMER | -
MNXR7792_i: Acetyl-CoA:chloramphenicol O3-acetyltransferase | CoA + chloramphenicol 3-acetate <-> acetyl-CoA(4-) + chloramphenicol | intracellular | 2.3.1.28 | MetaCyc_GI0G_1894_MONOMER | -
MNXR63875_i | a biotinylated [BCCP dimer] + malonyl-CoA <-> a carboxylated-biotinylated [BCCP dimer] + acetyl-CoA(4-) | intracellular | 6.4.1.2 | MetaCyc_GI0G_826_MONOMER or MetaCyc_GI0G_1823_MONOMER or MetaCyc_GI0G_1855_MONOMER | -
MNXR20175_i | H(+) + a carboxylated-biotinylated [BCCP dimer] + ADP + phosphate <-> ATP + bicarbonate + a biotinylated [BCCP dimer] | intracellular | 6.3.4.14 | - | -
MNXR61852_i | H(+) + ADP + phosphate + malonyl-CoA <-> acetyl-CoA(4-) + ATP + bicarbonate | intracellular | 6.4.1.2 | MetaCyc_GI0G_826_MONOMER or MetaCyc_GI0G_1823_MONOMER or MetaCyc_GI0G_1855_MONOMER | -
MNXR6776_i | oxaloacetate + phosphate <-> bicarbonate + phosphoenolpyruvate | intracellular | 4.1.1.31 | - | -
MNXR1067_i: R07641 | 2 H(+) + carbamoyl phosphate(2-) + 2 ADP + phosphate <-> NH4(+) + 2 ATP + bicarbonate | intracellular | 6.3.4.16, 6.3.5.5 | MetaCyc_GI0G_1555_MONOMER or MetaCyc_GI0G_2524_MONOMER | -
MNXR61515_i | an alkylamine + a [protein]-L-glutamine <-> NH4(+) + a protein-N5-alkylglutamine | intracellular | 2.3.2.13 | MetaCyc_GI0G_1318_MONOMER | -
MNXR24226_i | H(+) + NH4(+) <-> NH4(+) | intracellular | - | - | -
MNXR37222_i | 4 H(+) + H2O + 4 porphobilinogen(1-) <-> 4 H(+) + 4 NH4(+) + hydroxymethylbilane | intracellular | 2.5.1.61 | MetaCyc_GI0G_510_MONOMER | -
MNXR32575_i | H2O + uroporphyrinogen III(8-) <-> hydroxymethylbilane | intracellular | 4.2.1.75 | - | -
MNXR61471_i | 7 H(+) + nitrite + 6 a reduced c-type cytochrome <-> NH4(+) + 2 H2O + 6 ferricytochrome c | intracellular | 1.7.2.2 | - | -
MNXR61976_i | H2O + 2 ferricytochrome c + hydroxylamine <-> 5 H(+) + nitrite + 2 a reduced c-type cytochrome | intracellular | 1.7.2.- | - | -
MNXR63084_i | a reduced c-type cytochrome + an oxidized cytochrome c554 <-> a reduced cytochrome c554 + ferricytochrome c | intracellular | - | - | -
MNXR61914_i | 2 H2O + 4 ferricytochrome c <-> 4 a reduced c-type cytochrome + dioxygen | intracellular | 1.9.3.1 | MetaCyc_GI0G_342_MONOMER or MetaCyc_GI0G_542_MONOMER or MetaCyc_GI0G_543_MONOMER | -
MNXR4244_i: L-phenylalanine,tetrahydrobiopterin:oxygen oxidoreductase(4-hydroxylating) | 5,6,7,8-tetrahydrobiopterin + dioxygen + L-phenylalanine <-> 4a-hydroxytetrahydrobiopterin + L-tyrosine zwitterion | intracellular | 1.14.16.1 | - | -
MNXR17319_i: R07465 | 2-iminoacetate + C15815 + L-tyrosine zwitterion <-> 4-methyl-5-(2-phosphonatooxyethyl)thiazole(2-) | intracellular | - | PB2503_09774 | -
MNXR17318_i: R07464 | 4-methyl-5-(2-phosphonatooxyethyl)thiazole(2-) <-> C15815 + 1-deoxy-D-xylulose 5-phosphate(2-) + L-tyrosine zwitterion | intracellular | - | PB2503_09774 | -
MNXR61355_i: pesudooxynicotine oxidase | H2O + dioxygen + pseudooxynicotine <-> 4-oxo-4-(pyridin-3-yl)butanal + hydrogen peroxide + methylammonium | intracellular | 1.4.3.24 | - | -
MNXR61357_i: 3-succinoylsemialdehyde-pyridine dehydrogenase | 2 H(+) + NADPH + 4-oxo-4-(pyridin-3-yl)butanoate <-> 4-oxo-4-(pyridin-3-yl)butanal + H2O + NADP(+) | intracellular | 1.2.1.83 | - | -
MNXR64058_i | H(+) + a cis,cis-delta5,17-3-oxo-C36:2-[acp] + NADPH <-> a cis,cis-delta5,17-3-hydroxyC36:2[acp] + NADP(+) | intracellular | 1.1.1.100 | MetaCyc_GI0G_2153_MONOMER | -
MNXR64025_i | H(+) + a cis,cis-delta17,35-3-oxo-C54:2-[acp] + NADPH <-> a cis,cis-delta17,35-3-hydroxyC54:2-[acp] + NADP(+) | intracellular | 1.1.1.100 | MetaCyc_GI0G_2153_MONOMER | -
RXN-14023 | glycolaldehyde + H(+) + NADPH <-> ethylene glycol + NADP(+) | intracellular | - | MetaCyc_GI0G_140_MONOMER | -
MNXR64037_i | H(+) + a cis,cis-delta9,21-3-oxo-C40:2-[acp] + NADPH <-> a cis,cis-delta9,21-3-hydroxyC40:2-[acp] + NADP(+) | intracellular | 1.1.1.100 | MetaCyc_GI0G_2153_MONOMER | -
MNXR23868_i | H(+) + NADPH + a 3-oxo-octanoyl-[acp] <-> a (R)-3-hydroxyoctanoyl-[acp] + NADP(+) | intracellular | 1.1.1.100 | MetaCyc_GI0G_2153_MONOMER | -
MNXR62516_i | H(+) + H(+) + apo-4'-lycopenoate + NADPH <-> apo-4'-lycopenal + H2O + NADP(+) | intracellular | 1.2.1.- | MetaCyc_GI0G_140_MONOMER | -
MNXR24442_i | NADPH + a 3-oxo-behenoyl-[acp] <-> NADP(+) + a (R)-3-hydroxybehenoyl-[acp] | intracellular | 1.1.1.100 | MetaCyc_GI0G_2153_MONOMER | -
MNXR64011_i | H(+) + a cis,cis-delta13,31-3-oxo-C50:2-[acp] + NADPH <-> a cis,cis-delta13,31-3-hydroxy C50:2-[acp] + NADP(+) | intracellular | 1.1.1.100 | MetaCyc_GI0G_2153_MONOMER | -
MNXR24130_i | H(+) + a 3-oxo-cis-Δ5-dodecenoyl-[acp] + NADPH <-> a 3R-hydroxy cis Δ5-dodecenoyl-[acp] + NADP(+) | intracellular | 1.1.1.100 | MetaCyc_GI0G_2153_MONOMER | -
MNXR24131_i | a trans-Δ3-cis-Δ5-dodecenoyl-[acp] + H2O <-> a 3R-hydroxy cis Δ5-dodecenoyl-[acp] | intracellular | 4.2.1.59 | - | -
MNXR23878_i | H(+) + NADPH + a 3-oxo-myristoyl-[acp] <-> NADP(+) + an (3R)-3-hydroxymyristoyl-[acp] | intracellular | 1.1.1.100 | MetaCyc_GI0G_2153_MONOMER | -
MNXR38093_i | H(+) + UDP-2,3-bis(3-hydroxytetradecanoyl)-D-glucosamine(2-) + holo-[acyl-carrier protein] <-> UDP-3-O-[(3R)-3-hydroxytetradecanoyl]-D-glucosamine(1-) + an (3R)-3-hydroxymyristoyl-[acp] | intracellular | 2.3.1.191 | - | -
MNXR38095_i | UDP-N-acetyl-alpha-D-glucosamine(2-) + an (3R)-3-hydroxymyristoyl-[acp] <-> UDP-3-O-[(3R)-3-hydroxytetradecanoyl]-N-acetyl-alpha-D-glucosamine + holo-[acyl-carrier protein] | intracellular | 2.3.1.129 | MetaCyc_GI0G_394_MONOMER | -
MNXR64047_i | a cis-delta13-C32:1-[acp] + a malonyl-[acp] <-> a cis-delta15-3-oxo-C34:1-[acp] + CO(2) + holo-[acyl-carrier protein] | intracellular | 2.3.1.41 | - | -
MNXR64051_i | H(+) + a cis-delta15-3-oxo-C34:1-[acp] + NADPH <-> a cis-delta15-3-hydroxyC34:1-[acp] + NADP(+) | intracellular | 1.1.1.100 | MetaCyc_GI0G_2153_MONOMER | -
MNXR64052_i | H(+) + a cis-delta7-3-oxo-C26:1-[acp] + NADPH <-> a cis-delta7-3-hydroxyC26:1-[acp] + NADP(+) | intracellular | 1.1.1.100 | MetaCyc_GI0G_2153_MONOMER | -
MNXR64073_i | H(+) + a cis,cis-delta9,27-3-oxo-C46:2-[acp] + NADPH <-> a cis,cis-delta9,27-3-hydroxyC46:2-[acp] + NADP(+) | intracellular | 1.1.1.100 | MetaCyc_GI0G_2153_MONOMER | -
MNXR64065_i | H(+) + a cis,cis-delta15,27-3-oxo-C46:2-[acp] + NADPH <-> a cis,cis-delta15,27-3-hydroxyC46:2-[acp] + NADP(+) | intracellular | 1.1.1.100 | MetaCyc_GI0G_2153_MONOMER | -
MNXR64059_i | H(+) + a cis,cis-delta19,37-3-oxo-C56:2-[acp] + NADPH <-> a cis,cis-delta19,37-3-hydroxy-C56:2-[acp] + NADP(+) | intracellular | 1.1.1.100 | MetaCyc_GI0G_2153_MONOMER | -
MNXR64039_i | H(+) + a cis-delta13-3-oxo-C32:1-[acp] + NADPH <-> a cis-delta13-3-hydroxyC32:1-[acp] + NADP(+) | intracellular | 1.1.1.100 | MetaCyc_GI0G_2153_MONOMER | -
MNXR23888_i | H(+) + a 3-oxo-petroslinoyl-[acp] + NADPH <-> a (R)-3-hydroxypetroselinoyl-[acp] + NADP(+) | intracellular | 1.1.1.100 | MetaCyc_GI0G_2153_MONOMER | -
MNXR21506_i | H(+) + a 3-oxo-glutaryl-[acp] methyl ester + NADPH <-> a 3R-hydroxyglutaryl-[acp] methyl ester + NADP(+) | intracellular | 1.1.1.100 | MetaCyc_GI0G_2153_MONOMER | -
MNXR21507_i | a 3R-hydroxyglutaryl-[acp] methyl ester <-> an enoylglutaryl-[acp] methyl ester + H2O | intracellular | 4.2.1.59 | - | -
MNXR21508_i | H(+) + an enoylglutaryl-[acp] methyl ester + NADPH <-> a glutaryl-[acp] methyl ester + NADP(+) | intracellular | 1.3.1.10 | - | -
MNXR37413_i | a 3-oxo-pimelyl-[acp] methyl ester + CO(2) + holo-[acyl-carrier protein] <-> a glutaryl-[acp] methyl ester + a malonyl-[acp] | intracellular | 2.3.1.41 | - | -
MNXR64034_i | a cis-delta11-C30:1-[acp] + a malonyl-[acp] <-> a cis-delta13-3-oxo-C32:1-[acp] + CO(2) + holo-[acyl-carrier protein] | intracellular | 2.3.1.41 | - | -
MNXR37885_i | CO(2) + a 3-oxo-palmitoyl-[acp] + holo-[acyl-carrier protein] <-> a myristoyl-[acp] + a malonyl-[acp] | intracellular | 2.3.1.41 | - | -
MNXR63797_i | H(+) + a myristoyl-[acp] + malonyl-CoA <-> CoA + CO(2) + a 3-oxo-palmitoyl-[acp] | intracellular | 2.3.1.41 | MetaCyc_GI0G_168_MONOMER or MetaCyc_GI0G_416_MONOMER or MetaCyc_GI0G_663_MONOMER or MetaCyc_GI0G_2151_MONOMER | -
MNXR23882_i | H(+) + NADPH + a 3-oxo-palmitoyl-[acp] <-> an (R)-3-hydroxypalmitoyl-[acp] + NADP(+) | intracellular | 1.1.1.100 | MetaCyc_GI0G_2153_MONOMER | -
MNXR64079_i | H(+) + a cis,cis-delta17,29-3-oxo-C48:2-[acp] + NADPH <-> a cis,cis-delta17,29-3-hydroxyC48:2-[acp] + NADP(+) | intracellular | 1.1.1.100 | MetaCyc_GI0G_2153_MONOMER | -
MNXR64035_i | H(+) + a cis-delta9-3-oxo-C28:1-[acp] + NADPH <-> a cis-delta9-3-hydroxyC28:1-[acp] + NADP(+) | intracellular | 1.1.1.100 | MetaCyc_GI0G_2153_MONOMER | -
MNXR64021_i | H(+) + a cis-delta11-3-oxo-C30:1-[acp] + NADPH <-> a cis-delta11-3-hydroxyC30:1-[acp] + NADP(+) | intracellular | 1.1.1.100 | MetaCyc_GI0G_2153_MONOMER | -
MNXR64043_i | H(+) + a cis-delta21-3-oxo-C40:1-[acp] + NADPH <-> a cis-delta21-3-hydroxyC40:1-[acp] + NADP(+) | intracellular | 1.1.1.100 | MetaCyc_GI0G_2153_MONOMER | -
MNXR64012_i | H(+) + a cis-delta19-3-oxo-C38:1-[acp] + NADPH <-> a cis-delta19-3-hydroxyC38:1-[acp] + NADP(+) | intracellular | 1.1.1.100 | MetaCyc_GI0G_2153_MONOMER | -
MNXR64031_i | H(+) + a cis,cis-delta13,25-3-oxo-C44:2-[acp] + NADPH <-> a cis,cis-delta13,25-3-hydroxyC44:2-[acp] + NADP(+) | intracellular | 1.1.1.100 | MetaCyc_GI0G_2153_MONOMER | -
MNXR23892_i | H(+) + a 3-oxo-cis-vaccenoyl-[acp] + NADPH <-> a (R)-3-hydroxy-cis-vaccenoyl-[acp] + NADP(+) | intracellular | 1.1.1.100 | MetaCyc_GI0G_2153_MONOMER | -
MNXR23893_i | a (R)-3-hydroxy-cis-vaccenoyl-[acp] <-> a cis-vaccen-2-enoyl-[acp] + H2O | intracellular | 4.2.1.59 | - | -
MNXR23894_i | H(+) + a cis-vaccen-2-enoyl-[acp] + NADPH <-> a cis-vaccenoyl-[acp] + NADP(+) | intracellular | - | - | -
MNXR37890_i | H(+) + cis-vaccenate + holo-[acyl-carrier protein] <-> a cis-vaccenoyl-[acp] + H2O | intracellular | 3.1.2.14 | - | -
MNXR20965_i | H(+) + a 3-oxo-cis-Δ7-tetradecenoyl-[acp] + NADPH <-> a 3R-hydroxy cis Δ7-tetradecenoyl-[acp] + NADP(+) | intracellular | 1.1.1.100 | MetaCyc_GI0G_2153_MONOMER | -
MNXR20966_i | a 3R-hydroxy cis Δ7-tetradecenoyl-[acp] <-> a trans-Δ3-cis-Δ7-tetradecenoyl-[acp] + H2O | intracellular | 4.2.1.59 | - | -
MNXR20967_i | H(+) + a trans-Δ3-cis-Δ7-tetradecenoyl-[acp] + NADPH <-> a cis-Δ7-tetradecenoyl-[acp] + NADP(+) | intracellular | 1.3.1.10 | - | -
MNXR37316_i | a 3-oxo-cis-Δ9-hexadecenoyl-[acp] + CO(2) + holo-[acyl-carrier protein] <-> a cis-Δ7-tetradecenoyl-[acp] + a malonyl-[acp] | intracellular | 2.3.1.41 | - | -
MNXR64045_i | a cis-delta5-C24:1-[acp] + a malonyl-[acp] <-> a cis-delta7-3-oxo-C26:1-[acp] + CO(2) + holo-[acyl-carrier protein] | intracellular | 2.3.1.41 | - | -
MNXR64020_i | a cis-delta11-3-oxo-C30:1-[acp] + CO(2) + holo-[acyl-carrier protein] <-> a cis-delta9-C28:1-[acp] + a malonyl-[acp] | intracellular | 2.3.1.41 | - | -
MNXR64009_i | a cis-delta17-C36:1-[acp] + a malonyl-[acp] <-> a cis-delta19-3-oxo-C38:1-[acp] + CO(2) + holo-[acyl-carrier protein] | intracellular | 2.3.1.41 | - | -
MNXR64084_i | a cis-delta15-C34:1-[acp] + a malonyl-[acp] <-> a cis-delta17-3-oxo-C36:1-[acp] + CO(2) + holo-[acyl-carrier protein] | intracellular | 2.3.1.41 | - | -